One carbon pool by folate in Nitrosomonas sp. (strain Is79A3)
Subsystem of Path2Models BMID000000140629, a genome-scale metabolic model of Nitrosomonas sp. (strain Is79A3). It holds 25 reactions and 20 genes.
The model assigns no subsystems; reactions are grouped by the KEGG pathway of their KEGG reaction, so a group may be only a fragment of its pathway. Arrows are two-way because the pipeline did not curate directions.

reaction | equation | compartment | EC | gene rule | PMID
5,10-Methylenetetrahydrofolate:dUMP C-methyltransferase | (6R)-5,10-methylenetetrahydrofolate + dUMP <-> dTMP + dihydrofolate(2-) | intracellular | 2.1.1.45 | Nit79A3_1791 or MetaCyc_GH7H_1816_MONOMER | -
5,6,7,8-tetrahydrofolate:NAD+ oxidoreductase | H(+) + NADH(2-) + dihydrofolate(2-) <-> (6S)-5,6,7,8-tetrahydrofolate + NAD(+) | intracellular | 1.5.1.3 | Nit79A3_1790 | -
dihydrofolate:NAD+ oxidoreductase | H(+) + NADH(2-) + folate <-> dihydrofolate(2-) + NAD(+) | intracellular | 1.5.1.3 | Nit79A3_1790 | -
5,6,7,8-tetrahydrofolate:NADP+ oxidoreductase | H(+) + dihydrofolate(2-) + NADPH <-> NADP(+) + (6S)-5,6,7,8-tetrahydrofolate | intracellular | 1.5.1.3 | Nit79A3_1790 or MetaCyc_GH7H_1815_MONOMER | -
dihydrofolate:NADP+ oxidoreductase | H(+) + NADPH + folate <-> dihydrofolate(2-) + NADP(+) | intracellular | 1.5.1.3 | Nit79A3_1790 | -
5-methyltetrahydrofolate:NADP+ oxidoreductase | H(+) + (6R)-5,10-methylenetetrahydrofolate + NADPH <-> 5-methyltetrahydrofolate(2-) + NADP(+) | intracellular | 1.5.1.20, 1.7.99.5 | Nit79A3_1910 | -
5-Methyltetrahydrofolate:L-homocysteine S-methyltransferase | L-methionine zwitterion + (6S)-5,6,7,8-tetrahydrofolate <-> homocysteine zwitterion + 5-methyltetrahydrofolate(2-) | intracellular | 2.1.1.13, 2.1.1.14 | Nit79A3_2732 or Nit79A3_1938 or MetaCyc_GH7H_2765_MONOMER | -
5-methyltetrahydrofolate:NAD+ oxidoreductase | H(+) + NADH(2-) + (6R)-5,10-methylenetetrahydrofolate <-> 5-methyltetrahydrofolate(2-) + NAD(+) | intracellular | 1.5.1.20 | Nit79A3_1910 or MetaCyc_GH7H_1937_MONOMER | -
5-methyltetrahydrofolate:ferredoxin oxidoreductase | 2 H(+) + 2 reduced ferredoxin + (6R)-5,10-methylenetetrahydrofolate <-> 2 oxidized ferredoxin + 5-methyltetrahydrofolate(2-) | intracellular | 1.5.7.1 | Nit79A3_1910 or MetaCyc_GH7H_1937_MONOMER | -
Trimethylsulfonium:tetrahydrofolate N-methyltransferase | H(+) + 5-methyltetrahydrofolate(2-) + dimethyl sulfide <-> trimethylsulfonium + (6S)-5,6,7,8-tetrahydrofolate | intracellular | 2.1.1.19 | - | -
10-Formyltetrahydrofolate:5'-phosphoribosylglycinamide formyltransferase | H(+) + N(2)-formyl-N(1)-(5-phospho-D-ribosyl)glycinamide(2-) + (6S)-5,6,7,8-tetrahydrofolate <-> 10-formyltetrahydrofolate(2-) + N(1)-(5-phospho-D-ribosyl)glycinamide(1-) | intracellular | 2.1.2.2 | Nit79A3_0522 or Nit79A3_1566 or Nit79A3_2208 or MetaCyc_GH7H_527_MONOMER | -
10-Formyltetrahydrofolate:5'-phosphoribosyl-5-amino-4-imidazolecarboxamide formyltransferase | 10-formyltetrahydrofolate(2-) + 5-amino-1-(5-phospho-D-ribosyl)imidazole-4-carboxamide(2-) <-> 5-formamido-1-(5-phospho-D-ribosyl)imidazole-4-carboxamide(2-) + (6S)-5,6,7,8-tetrahydrofolate | intracellular | 2.1.2.3 | Nit79A3_2208 or Nit79A3_0522 or Nit79A3_1566 or MetaCyc_GH7H_2242_MONOMER | -
5,10-Methylenetetrahydrofolate:glycine hydroxymethyltransferase | (6R)-5,10-methylenetetrahydrofolate + H2O + glycine <-> L-serine + (6S)-5,6,7,8-tetrahydrofolate | intracellular | 2.1.2.1 | Nit79A3_0161 or Nit79A3_1222 or MetaCyc_GH7H_162_MONOMER | -
S-aminomethyldihydrolipoylprotein:(6S)-tetrahydrofolate aminomethyltransferase (ammonia-forming) | NH4(+) + dihydrolipoylprotein + (6R)-5,10-methylenetetrahydrofolate <-> (6S)-5,6,7,8-tetrahydrofolate + S(8)-aminomethyldihydrolipoylprotein | intracellular | 2.1.2.10 | Nit79A3_1222 or Nit79A3_0161 | -
R04326 | H2O + N(1)-(5-phospho-D-ribosyl)glycinamide(1-) + (6R)-5,10-methenyltetrahydrofolate <-> 2 H(+) + N(2)-formyl-N(1)-(5-phospho-D-ribosyl)glycinamide(2-) + (6S)-5,6,7,8-tetrahydrofolate | intracellular | 2.1.2.2 | Nit79A3_0522 or Nit79A3_1566 | -
10-Formyltetrahydrofolate:L-methionyl-tRNA N-formyltransferase | (6S)-5,6,7,8-tetrahydrofolate + N-formylmethionyl-tRNA(fMet) <-> 10-formyltetrahydrofolate(2-) + Met-tRNA(Met) | intracellular | 2.1.2.9 | Nit79A3_0450 | -
5,10-Methenyltetrahydrofolate 5-hydrolase (decyclizing) | H2O + (6R)-5,10-methenyltetrahydrofolate <-> H(+) + 10-formyltetrahydrofolate(2-) | intracellular | 3.5.4.9, 6.3.4.3 | Nit79A3_1908 or MetaCyc_GH7H_1935_MONOMER | -
Formate:tetrahydrofolate ligase (ADP-forming) | ATP + formate + (6S)-5,6,7,8-tetrahydrofolate <-> 10-formyltetrahydrofolate(2-) + ADP + phosphate | intracellular | 3.5.4.9, 6.3.4.3 | Nit79A3_0522 or Nit79A3_1566 or Nit79A3_2208 | -
10-Formyltetrahydrofolate amidohydrolase | H2O + 10-formyltetrahydrofolate(2-) <-> H(+) + formate + (6S)-5,6,7,8-tetrahydrofolate | intracellular | 3.5.1.10 | - | -
5,6,7,8-tetrahydrofolate:NAD+ oxidoreductase | 2 H(+) + 2 NADH(2-) + folate <-> (6S)-5,6,7,8-tetrahydrofolate + 2 NAD(+) | intracellular | 1.5.1.3 | Nit79A3_1790 | -
5,10-methylenetetrahydrofolate:NAD+ oxidoreductase | (6R)-5,10-methylenetetrahydrofolate + NAD(+) <-> NADH(2-) + (6R)-5,10-methenyltetrahydrofolate | intracellular | 1.5.1.15, 1.5.1.5 | Nit79A3_1908 or MetaCyc_GH7H_1935_MONOMER | -
5,10-methylenetetrahydrofolate:NADP+ oxidoreductase | (6R)-5,10-methylenetetrahydrofolate + NADP(+) <-> (6R)-5,10-methenyltetrahydrofolate + NADPH | intracellular | 1.5.1.5 | Nit79A3_1908 or MetaCyc_GH7H_1935_MONOMER | -
S-Aminomethyldihydrolipoylprotein:(6S)-tetrahydrofolate aminomethyltransferase (ammonia-forming) | H2O + (6R)-5,10-methenyltetrahydrofolate <-> H(+) + 5-Formyltetrahydrofolate | intracellular | 2.1.2.10 | Nit79A3_1222 | -
5,6,7,8-tetrahydrofolate:NADP+ oxidoreductase | 2 H(+) + 2 NADPH + folate <-> 2 NADP(+) + (6S)-5,6,7,8-tetrahydrofolate | intracellular | 1.5.1.3 | Nit79A3_1790 | -
5,10-Methylenetetrahydrofolate:D-alanine 2-hydroxymethyltransferase | D-alanine zwitterion + (6R)-5,10-methylenetetrahydrofolate + H2O <-> 2-methylserine zwitterion + (6S)-5,6,7,8-tetrahydrofolate | intracellular | 2.1.2.7 | Nit79A3_0161 or Nit79A3_1222 | -

Genes: Nit79A3_0522, Nit79A3_1566, Nit79A3_2208, MetaCyc_GH7H_527_MONOMER, MetaCyc_GH7H_2242_MONOMER, Nit79A3_1791, MetaCyc_GH7H_1816_MONOMER, Nit79A3_0161, Nit79A3_1222, MetaCyc_GH7H_162_MONOMER, Nit79A3_2732, Nit79A3_1938, MetaCyc_GH7H_2765_MONOMER, Nit79A3_1790, MetaCyc_GH7H_1815_MONOMER, Nit79A3_1910, MetaCyc_GH7H_1937_MONOMER, Nit79A3_1908, MetaCyc_GH7H_1935_MONOMER, Nit79A3_0450